AGORA2 Streptococcus agalactiae GB00932: Purine synthesis
Organism: Streptococcus agalactiae GB00932
11 reactions and 11 genes.

reaction | equation | compartment | EC | gene rule | PMID
adenylsuccinate lyase | N6-(1,2-Dicarboxyethyl)-AMP <-> AMP + Fumarate | cytosol | 4.3.2.2 | (WP_000893937.1 or SAG0363_RS117520) or (WP_000893937.1 or SAG0363_RS117520) | -
adenylosuccinate lyase | (S)-2-[5-Amino-1-(5-phospho-D-ribosyl)imidazole-4-carboxamido]succinate <-> 5-Amino-1-(5-Phospho-D-ribosyl)imidazole-4-carboxamide + Fumarate | cytosol | 4.3.2.2 | (SAG0363_RS117520 or WP_000893937.1) or (SAG0363_RS117520 or WP_000893937.1) | -
Phosphoribosylaminoimidazolecarboxamide Formyltransferase | 10-Formyltetrahydrofolate + 5-Amino-1-(5-Phospho-D-ribosyl)imidazole-4-carboxamide <-> 5-Formamido-1-(5-phospho-D-ribosyl)imidazole-4-carboxamide + 5,6,7,8-Tetrahydrofolate | cytosol | 2.1.2.3 | 1154954.3.488_12.peg | -
IMP Cyclohydrolase | Water + IMP <-> 5-Formamido-1-(5-phospho-D-ribosyl)imidazole-4-carboxamide | cytosol | 2.1.2.3, 3.5.4.10 | 1154954.3.488_12.peg | -
Glutamine Phosphoribosyldiphosphate Amidotransferase | L-glutamine + Water + 5-Phospho-alpha-D-ribose 1-diphosphate -> L-glutamate + Diphosphate + 5-Phospho-beta-D-ribosylamine | cytosol | 2.4.2.14 | 1154954.3.492.peg | -
phosphoribosylglycinamide synthetase | ATP + Glycine + 5-Phospho-beta-D-ribosylamine -> ADP + N1-(5-Phospho-D-ribosyl)glycinamide + proton + hydrogenphosphate | cytosol | 6.3.4.13 | 1154954.3.475.peg | -
phosphoribosylglycinamide formyltransferase, irreversible | 10-Formyltetrahydrofolate + N1-(5-Phospho-D-ribosyl)glycinamide -> N2-Formyl-N1-(5-phospho-D-ribosyl)glycinamide + proton + 5,6,7,8-Tetrahydrofolate | cytosol | 2.1.2.2 | 1154954.3.490_3.peg | -
Phosphoribosylformylglycinamidine Synthase | ATP + N2-Formyl-N1-(5-phospho-D-ribosyl)glycinamide + L-glutamine + Water -> ADP + 2-(Formamido)-N1-(5-phospho-D-ribosyl)acetamidine + L-glutamate + proton + hydrogenphosphate | cytosol | 6.3.5.3 | 1154954.3.493_5_6.peg or 1154954.3.493_5_6.peg | -
phosphoribosylaminoimidazole synthase | ATP + 2-(Formamido)-N1-(5-phospho-D-ribosyl)acetamidine -> ADP + 5-amino-1-(5-phospho-D-ribosyl)imidazole + 2 proton + hydrogenphosphate | cytosol | 6.3.3.1 | 1154954.3.491_8.peg | -
Phosphoribosylaminoimidazole carboxylase | 5-amino-1-(5-phospho-D-ribosyl)imidazole + ATP + Bicarbonate -> 5-amino-1-(5-phospho-D-ribosyl)imidazole-4-carboxylate + ADP + proton + hydrogenphosphate | cytosol | 4.1.1.21 | 1154954.3.473_9.peg or 1154954.3.474_22.peg | -
phosphoribosylaminoimidazolesuccinocarboxamide synthase | 5-amino-1-(5-phospho-D-ribosyl)imidazole-4-carboxylate + L-aspartate + ATP -> (S)-2-[5-Amino-1-(5-phospho-D-ribosyl)imidazole-4-carboxamido]succinate + ADP + proton + hydrogenphosphate | cytosol | 6.3.2.6 | 1154954.3.494_10.peg | -